One subsystem of Negativibacillus_faecipullorum_corn_gapFilled_adapted (ParkinsonLab/Chicken_microbiome), a genome-scale metabolic model of an organism or community that the file does not name: 3 reactions and 1 gene.

1. O-acetyl-L-homoserine:methanethiol 3-amino-3-carboxypropyltransferase, EC 2.5.1.49
   MTTL + O-Acetyl-L-homoserine -> H+ + Acetate + L-Methionine  (cytosol)
   Genes: k141_620_1602_364

2. O-acetyl-L-homoserine:hydrogen sulfide S-(3-amino-3-carboxypropyl)transferase, EC 2.5.1.49
   O-Acetyl-L-homoserine + H2S -> Acetate + Homocysteine  (cytosol)
   Genes: k141_620_1602_364

3. O3-acetyl-L-serine:thiosulfate 2-amino-2-carboxyethyltransferase (reducing, L-cysteine-forming), EC 2.5.1.49
   H2S2O3 + trdrd + O-Acetyl-L-serine -> H+ + Acetate + L-Cysteine + trdox + Sulfite  (cytosol)
   Genes: k141_620_1602_364

Subsystem: L-homocysteine biosynthesis